One subsystem of AGORA2 Prevotella timonensis CRIS 5C B1, a genome-scale metabolic model of Prevotella timonensis CRIS 5C B1, version 2.01: 12 reactions and 9 genes.
Reactions are grouped by the subsystem they have in other AGORA2 strains.

1. 1-Pyrroline-4-hydroxy-2-carboxylate aminohydrolase (decyclizing), EC 3.5.4.22
   1-Pyrroline-4-hydroxy-2-carboxylate + H2O + H+ <=> 2,5-Dioxopentanoate + Ammonium  (cytoplasm)
   Genes: g.2933.peg.709

2. 5-deoxyadenosine nuclosidase
   5-Deoxyadenosine + H2O => 5-deoxyribose + Adenine  (cytoplasm)

3. N-acetylornithine carbamoyltransferase, EC 2.1.3.9
   N(2)-acetyl-L-ornithine + Carbamoyl phosphate => N-Acetyl-L-citrulline + phosphate  (cytoplasm)
   Genes: g.2933.peg.2041

4. arginine decarboxylase, EC 4.1.1.19
   L-arginine + H+ => agmatinium(2+) + CO2  (cytoplasm)
   Genes: g.2933.peg.457

5. Agmantine deiminase, EC 3.5.3.12
   agmatinium(2+) + H2O => N-Carbamoylputrescine + Ammonium  (cytoplasm)
   Genes: g.2933.peg.2125

6. L-Erythro-4-Hydroxyglutamate:2-Oxoglutarate Aminotransferase, EC 2.6.1.1
   2-Oxoglutarate + erythro-4-hydroxy-L-glutamate(1-) => 4-hydroxy-2-oxoglutarate(2-) + L-glutamate  (cytoplasm)
   Genes: g.2933.peg.2112 or g.2933.peg.2230

7. gamma-glutamyl-gamma aminobutyric acid dehydrogenase, EC 1.2.1.-
   gamma-glutamyl-gamma-butyraldehyde + H2O + NADP+ <=> gamma-glutamyl-gamma aminobutyric acid + 2 H+ + NADPH  (cytoplasm)
   Genes: g.2933.peg.794

8. Gamma-glutamyl-gamma aminobutyric acid dehydrogenase, NAD, EC 1.2.1.-
   gamma-glutamyl-gamma-butyraldehyde + H2O + NAD+ <=> gamma-glutamyl-gamma aminobutyric acid + 2 H+ + NADH  (cytoplasm)
   Genes: g.2933.peg.794

9. methylthioadenosine nucleosidase, EC 3.2.2.16
   5-Methylthioadenosine + H2O => 5-Methylthio-D-ribose + Adenine  (cytoplasm)
   Genes: g.2933.peg.99 and g.2933.peg.99

10. N-succinyl-L-citrulline desuccinylase (spontaneous)
   H2O + N-succinyl-L-citrulline => L-citrulline + H+ + Succinate  (cytoplasm)

11. putative succinylornthine synthesis (hypothetical reaction)
   Ornithine + Succinate => H2O + N2-Succinyl-L-ornithine  (cytoplasm)

12. urease, EC 3.5.1.5
   H2O + 2 H+ + Urea => CO2 + 2 Ammonium  (cytoplasm)
   Genes: g.2933.peg.2047

Subsystem: Arginine and proline metabolism